Starch and sucrose metabolism - Klebsiella pneumoniae Kp52.145
KEGG pathway kpnk00500
Organism: Klebsiella pneumoniae Kp52.145 (Prokaryotes > Bacteria > Enterobacteria > Klebsiella)
Genes are placed on KEGG's reference pathway by orthology. The organism may not use every step.
Class: Metabolism > Carbohydrate metabolism

Glycogen biosynthesis, glucose-1P => glycogen/starch (module M00854, complete in this genome)
Step 1: D-Glucose 1-phosphate => UDP-glucose. UTP + D-Glucose 1-phosphate <=> Diphosphate + UDP-glucose (R00289, EC 2.7.7.9). Catalysed by UTP--glucose-1-phosphate uridylyltransferase: galU (BN49_3311), galF (BN49_3731).
Step 2: UDP-glucose => Amylose. Reaction R00292. No gene is listed for this step.
Step 3: From the substrate of step 1: D-Glucose 1-phosphate => ADP-glucose. ATP + D-Glucose 1-phosphate <=> Diphosphate + ADP-glucose (R00948, EC 2.7.7.27). Catalysed by glucose-1-phosphate adenylyltransferase: glgC (BN49_0320).
Step 4: ADP-glucose => Amylose. ADP-glucose + Amylose <=> ADP + Amylose (R02421, EC 2.4.1.21). Catalysed by starch synthase: glgA (BN49_0321).
Step 5: Amylose <=> Starch (R02110, EC 2.4.1.18). Catalysed by 1,4-alpha-glucan branching enzyme: glgB (BN49_0318).

Glycogen degradation, glycogen => glucose-6P (module M00855, complete in this genome)
Step 1: Starch => D-Glucose 1-phosphate. Starch + Orthophosphate <=> Amylose + D-Glucose 1-phosphate (R02111, EC 2.4.1.1). Catalysed by glycogen phosphorylase: unnamed protein product (BN49_0322), unnamed protein product (BN49_0330); 4-alpha-glucanotransferase: malQ (BN49_0331); pullulanase: pulA (BN49_4178); glycogen debranching enzyme: glgX (BN49_0319).
Step 2: D-Glucose 1-phosphate <=> D-Glucose 6-phosphate (R08639, EC 5.4.2.2). Catalysed by phosphoglucomutase: pgm (BN49_1765).

Further reactions
D-Glucose => D-Glucose 6-phosphate. ATP + D-Glucose <=> ADP + D-Glucose 6-phosphate (R00299, EC 2.7.1.2). Catalysed by glucokinase: glk (BN49_3954).
alpha,alpha-Trehalose => D-Glucose. alpha,alpha-Trehalose + H2O <=> 2 D-Glucose (R00010, EC 3.2.1.28). Catalysed by alpha,alpha-trehalase: treA (BN49_3407), treF (BN49_0248).
D-Glucose 6-phosphate <=> D-Fructose 6-phosphate (R00771, EC 5.3.1.9). Catalysed by glucose-6-phosphate isomerase: pgi (BN49_5019).
UDP-glucose + D-Glucose 6-phosphate => alpha,alpha'-Trehalose 6-phosphate. UDP-glucose + alpha-D-Glucose 6-phosphate <=> UDP + alpha,alpha'-Trehalose 6-phosphate (R02737, EC 2.4.1.15). Catalysed by trehalose 6-phosphate synthase: otsA (BN49_3498).
alpha,alpha'-Trehalose 6-phosphate => D-Glucose + D-Glucose 6-phosphate. H2O + alpha,alpha'-Trehalose 6-phosphate <=> D-Glucose + D-Glucose 6-phosphate (R00837, EC 3.2.1.122, 3.2.1.93). Catalysed by trehalose-6-phosphate hydrolase: treC (BN49_4786); maltose-6'-phosphate glucosidase: malH (BN49_2792), aglB (BN49_0022).
alpha,alpha'-Trehalose 6-phosphate => alpha,alpha-Trehalose. alpha,alpha'-Trehalose 6-phosphate + H2O <=> alpha,alpha-Trehalose + Orthophosphate (R02778, EC 3.1.3.12). Catalysed by trehalose 6-phosphate phosphatase: unnamed protein product (BN49_3499).
alpha,alpha-Trehalose => alpha,alpha'-Trehalose 6-phosphate. alpha,alpha-Trehalose + Protein N(pi)-phospho-L-histidine <=> alpha,alpha'-Trehalose 6-phosphate + Protein histidine (R02780, EC 2.7.1.201). Catalysed by sugar PTS system EIIA component: crr (BN49_3974); trehalose PTS system EIIBC or EIIBCA component: treB (BN49_4785).
Cellobiose => D-Glucose. Cellobiose + H2O <=> 2 D-Glucose (R00306, EC 3.2.1.21). Catalysed by beta-glucosidase: unnamed protein product (BN49_3786).
Cellobiose => 6-Phospho-beta-D-glucosyl-(1,4)-D-glucose. Protein N(pi)-phospho-L-histidine + Cellobiose <=> Protein histidine + 6-Phospho-beta-D-glucosyl-(1,4)-D-glucose (R11172, EC 2.7.1.205). Catalysed by cellobiose PTS system EIIA component: unnamed protein product (BN49_1052), unnamed protein product (BN49_2921), chbA (BN49_2368), unnamed protein product (BN49_0051), unnamed protein product (BN49_4472); cellobiose PTS system EIIB component: unnamed protein product (BN49_1054), celA (BN49_2366), unnamed protein product (BN49_0053), unnamed protein product (BN49_4471), unnamed protein product (BN49_4789); cellobiose PTS system EIIC component: unnamed protein product (BN49_1053), unnamed protein product (BN49_1055), chbC (BN49_2367), unnamed protein product (BN49_0052), unnamed protein product (BN49_4787), unnamed protein product (BN49_4372), unnamed protein product (BN49_0858).
6-Phospho-beta-D-glucosyl-(1,4)-D-glucose => D-Glucose 6-phosphate + D-Glucose. 6-Phospho-beta-D-glucosyl-(1,4)-D-glucose + H2O <=> D-Glucose + D-Glucose 6-phosphate (R00839, EC 3.2.1.86). Catalysed by 6-phospho-beta-glucosidase: celF (BN49_2370), licH (BN49_2444), unnamed protein product (BN49_4788); 6-phospho-beta-glucosidase: casB (BN49_3793), unnamed protein product (BN49_1898), lacG (BN49_3057), unnamed protein product (BN49_1058), ascB (BN49_1075), unnamed protein product (BN49_4033), bglA (BN49_0758), unnamed protein product (BN49_0859).
Cellodextrin => Cellobiose + D-Glucose. Cellodextrin + (n-2) H2O <=> (n-2) D-Glucose + Cellobiose (R02887, EC 3.2.1.21). Catalysed by beta-glucosidase: unnamed protein product.
Starch <=> Dextrin + Maltose (R02112, EC 3.2.1.1). Catalysed by alpha-amylase: malS (BN49_0175), amyA (BN49_3525); maltose alpha-D-glucosyltransferase / alpha-amylase: unnamed protein product (BN49_2936).
Maltose => D-Glucose. Maltose + H2O <=> 2 D-Glucose (R00028, EC 3.2.1.20). Catalysed by alpha-glucosidase: unnamed protein product (BN49_1903), malZ (BN49_1318).
Maltose <=> alpha,alpha-Trehalose (R01557, EC 5.4.99.16). Catalysed by maltose alpha-D-glucosyltransferase / alpha-amylase: unnamed protein product.
Maltose => Maltose 6'-phosphate. Protein N(pi)-phospho-L-histidine + Maltose <=> Protein histidine + Maltose 6'-phosphate (R04111, EC 2.7.1.208). Catalysed by alpha-glucoside PTS system EIICB component: aglA (BN49_0021), unnamed protein product (BN49_0092), unnamed protein product (BN49_2793); sugar PTS system EIIA component: crr; maltose/glucose PTS system EIICB component: malX (BN49_2574).
Maltose 6'-phosphate => D-Glucose + D-Glucose 6-phosphate. H2O + Maltose 6'-phosphate <=> D-Glucose + D-Glucose 6-phosphate (R00838, EC 3.2.1.122). Catalysed by maltose-6'-phosphate glucosidase: malH, aglB.
Maltose => D-Glucose + Amylose. Amylose + n D-Glucose <=> n Maltose (R05196, EC 2.4.1.25). Catalysed by 4-alpha-glucanotransferase: malQ.
Maltodextrin => Maltose. Maltodextrin + H2O <=> Maltose (R11262, EC 3.2.1.1). Catalysed by alpha-amylase: malS, amyA; maltose alpha-D-glucosyltransferase / alpha-amylase: unnamed protein product.
Sucrose => D-Glucose + D-Fructose. Sucrose + H2O <=> D-Fructose + D-Glucose (R00801, EC 3.2.1.20, 3.2.1.26). Catalysed by alpha-glucosidase: unnamed protein product, malZ; beta-fructofuranosidase: scrB (BN49_1556), cscA (BN49_0847).
D-Fructose => D-Fructose 6-phosphate. ATP + D-Fructose <=> ADP + D-Fructose 6-phosphate (R00760, EC 2.7.1.4). Catalysed by fructokinase: unnamed protein product (BN49_1051), scrK (BN49_1559), yajF (BN49_1311).
Sucrose => Sucrose 6-phosphate. Sucrose + Protein N(pi)-phospho-L-histidine <=> Sucrose 6-phosphate + Protein histidine (R00811, EC 2.7.1.211). Catalysed by sucrose PTS system EIIBCA or EIIBC component: scrA (BN49_1557), unnamed protein product (BN49_4536).
Sucrose 6-phosphate => D-Fructose + D-Glucose 6-phosphate. Sucrose 6-phosphate + H2O <=> D-Fructose + D-Glucose 6-phosphate (R03921, EC 3.2.1.26). Catalysed by beta-fructofuranosidase: scrB, cscA.
UDP-glucose => Cellulose. UDP-glucose + Cellulose <=> UDP + Cellulose (R02889, EC 2.4.1.12). Catalysed by cellulose synthase (UDP-forming): unnamed protein product (BN49_0223), bcsA (BN49_0234).
beta-D-Glucoside => D-Glucose. beta-D-Glucoside + H2O <=> D-Glucose + ROH (R03527, EC 3.2.1.21). Catalysed by beta-glucosidase: unnamed protein product.

Modules complete in this genome
Glycogen degradation, glycogen => glucose-6P (M00855)
Glycogen biosynthesis, glucose-1P => glycogen/starch (M00854)
